One subsystem of 632.0 (lanl/friendlyNets), a genome-scale metabolic model of Yersinia pestis: 17 reactions and 17 genes.
The model file names no subsystems; reactions are grouped by the subsystem or pathway that their identifiers have in BiGG, VMH, KEGG or MetaCyc, so a group may be only a fragment of its pathway.

reaction | equation | compartment | EC | gene rule | PMID
L-Tyrosine:2-oxoglutarate aminotransferase | 2-Oxoglutarate + L-Tyrosine <-> L-Glutamate + p-hydroxyphenylpyruvate | cytosol | 2.6.1.1, 2.6.1.5, 2.6.1.57 | AJJ40209.1 or AJJ42165.1 or AJJ42165.1 or AJJ41311.1 | -
chorismate pyruvate-lyase (4-hydroxybenzoate-forming) | Chorismate -> Pyruvate + 4-Hydroxybenzoate | cytosol | 4.1.3.40 | AJJ38934.1 | -
solanesyl-diphosphate:4-hydroxybenzoate nonaprenyltransferase | 4-Hydroxybenzoate + Solanesyl diphosphate -> Nonaprenyl-4-hydroxybenzoate + PPi + H+ | cytosol | 2.5.1.39 | AJJ38483.1 | -
all-trans-octaprenyl-diphosphate:4-hydroxybenzoate 3-octaprenyltransferase | 4-Hydroxybenzoate + Farnesylfarnesylgeraniol -> 3-Octaprenyl-4-hydroxybenzoate + PPi + H+ | cytosol | 2.5.1.-, 2.5.1.39 | AJJ38483.1 | -
3-octaprenyl-4-hydroxybenzoate carboxy-lyase | H+ + 3-Octaprenyl-4-hydroxybenzoate -> 2-Octaprenylphenol + CO2 | cytosol | 4.1.1.- | AJJ40157.1 | -
rxn03394 | NADPH + O2 + H+ + 2-Octaprenylphenol -> 2-Octaprenyl-6-hydroxyphenol + H2O + NADP | cytosol | 1.14.13.- | AJJ41037.1 | -
S-adenosyl-L-methionine:3-(all-trans-octaprenyl)benzene-1,2-diol 2-O-methyltransferase | S-Adenosyl-L-methionine + 2-Octaprenyl-6-hydroxyphenol <-> 2-Octaprenyl-6-methoxyphenol + S-Adenosyl-homocysteine + H+ | cytosol | 2.1.1.222 | AJJ40841.1 or AJJ40841.1 | -
3-demethylubiquinone-9 3-o-methyltransferase | 2-Octaprenyl-3-methyl-5-hydroxy-6-methoxy-1,4-benzoquinone + S-Adenosyl-L-methionine <-> S-Adenosyl-homocysteine + H+ + Ubiquinone-8 | cytosol | 2.1.1.64 | AJJ40841.1 or AJJ40841.1 | -
rxn03396 | NADPH + O2 + 2-Octaprenyl-6-methoxyphenol -> H2O + NADP + H+ + 2-Octaprenyl-6-methoxy-1,4-benzoquinone | cytosol | 1.14.13.- | AJJ41100.1 | -
rxn03397_c0 | 2-Octaprenyl-6-methoxy-1,4-benzoquinone + S-Adenosyl-L-methionine -> 2-Octaprenyl-3-methyl-6-methoxy-1,4-benzoquinone + S-Adenosyl-homocysteine + H+ | cytosol | 2.1.1.201 | AJJ40710.1 | -
2-Octaprenyl-3-methyl-6-methoxy-1,4-benzoquinone ,NADPH2:oxygen oxidoreductase | NADPH + O2 + H+ + 2-Octaprenyl-3-methyl-6-methoxy-1,4-benzoquinone -> H2O + NADP + 2-Octaprenyl-3-methyl-5-hydroxy-6-methoxy-1,4-benzoquinone | cytosol | 1.14.13.- | AJJ41696.1 | -
Chorismate hydroxymutase | Chorismate <-> Isochorismate | cytosol | 5.4.4.2, 5.4.99.6 | AJJ40606.1 or AJJ40606.1 | -
2-succinyl-5-enolpyruvyl-6-hydroxy-3-cyclohexene-1-carboxylate synthase | Isochorismate + 2-Oxoglutarate + H+ -> CO2 + 2-Succinyl-5-enolpyruvyl-6-hydroxy-3-cyclohexene-1-carboxylate | cytosol | 2.2.1.9 | AJJ39095.1 | -
2-succinyl-6-hydroxy-2,4-cyclohexadiene-1-carboxylate synthase | 2-Succinyl-5-enolpyruvyl-6-hydroxy-3-cyclohexene-1-carboxylate -> SHCHC + Pyruvate | cytosol | 4.2.99.20 | AJJ41234.1 | -
(1R,6R)-6-hydroxy-2-succinylcyclohexa-2,4-diene-1-carboxylate hydrolyase (2-succinylbenzoate-forming) | SHCHC -> H2O + Succinylbenzoate | cytosol | 4.2.1.113 | AJJ40875.1 | -
O-Succinylbenzoate:CoA ligase (AMP-forming) | Succinylbenzoate + ATP + CoA -> PPi + AMP + H+ + Succinylbenzoyl-CoA | cytosol | 6.2.1.26 | AJJ39225.1 | -
4-(2-carboxyphenyl)-4-oxobutanoyl-CoA dehydratase (cyclizing) | H+ + Succinylbenzoyl-CoA -> 1,4-Dihydroxy-2-naphthoyl-CoA + H2O | cytosol | 4.1.3.36 | AJJ41956.1 | -

Subsystem: Ubiquinone and other terpenoid-quinone biosynthesis